Aliivibrio_salmonicida_A_A25_bc69__testmultiplegenomes_RAST_fbamodel_SEED_model (TheMEMOLab/SalmonMicrobialGenomeAtlas_SMGA): biotin biosynthesis I
Organism: Aliivibrio salmonicida
8 reactions and 11 genes.
The model file names no subsystems; reactions are grouped by the subsystem or pathway that their identifiers have in BiGG, VMH, KEGG or MetaCyc, so a group may be only a fragment of its pathway.

1. 3 oxo glutaryl acp methyl ester synthase
   Malonyl-acyl-carrierprotein- + Malonyl-acp-methyl-ester <=> CO2 + ACP + 3-Ketoglutaryl-ACP-methyl-ester  (cytosol_0)
   Genes: Aliivibrio_salmonicida_A_A25_bc69__testmultiplegenomes.RAST.CDS.878 or Aliivibrio_salmonicida_A_A25_bc69__testmultiplegenomes.RAST.CDS.1973 or (Aliivibrio_salmonicida_A_A25_bc69__testmultiplegenomes.RAST.CDS.2013 or Aliivibrio_salmonicida_A_A25_bc69__testmultiplegenomes.RAST.CDS.860) or Aliivibrio_salmonicida_A_A25_bc69__testmultiplegenomes.RAST.CDS.1976 or Aliivibrio_salmonicida_A_A25_bc69__testmultiplegenomes.RAST.CDS.1988

2. 3-oxo-glutaryl-[acp] methyl ester reductase, EC 1.1.1.100
   NADPH + H+ + 3-Ketoglutaryl-ACP-methyl-ester <=> NADP + 3-Hydroxyglutaryl-ACP-methyl-ester  (cytosol_0)
   Genes: Aliivibrio_salmonicida_A_A25_bc69__testmultiplegenomes.RAST.CDS.1974 or Aliivibrio_salmonicida_A_A25_bc69__testmultiplegenomes.RAST.CDS.2015

3. RXN-11477, EC 4.2.1.59
   3-Hydroxyglutaryl-ACP-methyl-ester => H2O + Enoylglutaryl-ACP-methyl-esters  (cytosol_0)
   Genes: Aliivibrio_salmonicida_A_A25_bc69__testmultiplegenomes.RAST.CDS.2251

4. RXN-11478, EC 1.3.1.10
   NADPH + H+ + Enoylglutaryl-ACP-methyl-esters <=> NADP + Glutaryl-ACP-methyl-esters  (cytosol_0)
   Genes: Aliivibrio_salmonicida_A_A25_bc69__testmultiplegenomes.RAST.CDS.1932

5. RXN-11479, EC 2.3.1.41
   Malonyl-acyl-carrierprotein- + Glutaryl-ACP-methyl-esters => CO2 + ACP + 3-Ketopimeloyl-ACP-methyl-esters  (cytosol_0)
   Genes: Aliivibrio_salmonicida_A_A25_bc69__testmultiplegenomes.RAST.CDS.878 or Aliivibrio_salmonicida_A_A25_bc69__testmultiplegenomes.RAST.CDS.1976 or Aliivibrio_salmonicida_A_A25_bc69__testmultiplegenomes.RAST.CDS.1988 or Aliivibrio_salmonicida_A_A25_bc69__testmultiplegenomes.RAST.CDS.1973

6. 3-oxo-pimeloyl-[acp] methyl ester reductase, EC 1.1.1.100
   NADPH + H+ + 3-Ketopimeloyl-ACP-methyl-esters <=> NADP + 3-hydroxypimeloyl-ACP-methyl-esters  (cytosol_0)
   Genes: Aliivibrio_salmonicida_A_A25_bc69__testmultiplegenomes.RAST.CDS.1974 or Aliivibrio_salmonicida_A_A25_bc69__testmultiplegenomes.RAST.CDS.2015

7. RXN-11481, EC 4.2.1.59
   3-hydroxypimeloyl-ACP-methyl-esters => H2O + Enoylpimeloyl-ACP-methyl-esters  (cytosol_0)
   Genes: Aliivibrio_salmonicida_A_A25_bc69__testmultiplegenomes.RAST.CDS.2251

8. biotin synthase, EC 2.8.1.6
   2 S-Adenosyl-L-methionine + L-Cysteine + Dethiobiotin => L-Alanine + 2 L-Methionine + BIOT + 2 5'-Deoxyadenosine  (cytosol_0)
   Genes: Aliivibrio_salmonicida_A_A25_bc69__testmultiplegenomes.RAST.CDS.2910